EMBL GEMs Staphylococcus sciuri FDAARGOS 285: genome-scale metabolic model of Staphylococcus sciuri FDAARGOS 285
Built automatically with CarveMe from the RefSeq genome (Machado et al. 2018, PMID 30192979).

The model has 1325 reactions, 956 metabolites and 790 genes. Metabolites by compartment: cytosol 679, extracellular space 156, periplasm 121.
The model file names no subsystems; reactions are grouped by the subsystem or pathway that their identifiers have in BiGG, VMH, KEGG or MetaCyc, so a group may be only a fragment of its pathway.

Subsystems (reactions, genes):
- Exchange and demand reactions: 158, 0
- Cofactor and Prosthetic Group Biosynthesis: 103, 96
- Glycerophospholipid metabolism: 93, 11
- Nucleotide Salvage Pathway: 90, 39
- Transport: 89, 125
- Transport, Inner Membrane: 84, 44
- Alternate Carbon Metabolism: 79, 64
- Cell Envelope Biosynthesis: 46, 25
- Transport, Outer Membrane Porin: 44, 2
- Transport, extracellular: 39, 50
- Membrane Lipid Metabolism: 35, 16
- Purine and Pyrimidine Biosynthesis: 23, 25
- Arginine and proline metabolism: 21, 22
- Glycolysis / Gluconeogenesis: 21, 30
- Methionine Metabolism: 20, 15
- Oxidative Phosphorylation: 19, 28
- Valine, leucine, and isoleucine metabolism: 18, 10
- Tyrosine, Tryptophan, and Phenylalanine Metabolism: 18, 22
- Histidine metabolism: 15, 16
- Carbohydrates and related molecules: 14, 9
- Inorganic Ion Transport and Metabolism: 14, 2
- Threonine and Lysine Metabolism: 13, 19
- Amino acids and related molecules: 10, 5
- Citric Acid Cycle: 10, 13
- Pentose phosphate pathway: 10, 11
- Pyruvate metabolism: 9, 8
- Cysteine Metabolism: 8, 12
- Glycine and Serine Metabolism: 8, 9
- Reactions with no subsystem: 8, 6
- Nitrogen metabolism: 7, 7
- Valine, leucine and isoleucine degradation: 7, 5
- Fatty Acid Metabolism: 7, 0
- Aromatic Compounds Degradation, B Ketoadipate pathway: 6, 2
- Sterol Biosynthesis: 6, 3
- Murein Recycling: 5, 5
- Alanine and Aspartate Metabolism: 5, 7
- Pyrimidine metabolism: 5, 5
- Phosphate and sulfur: 5, 3
- Folate Metabolism: 5, 6
- Anaplerotic Reactions: 5, 6
- 4 hydroxyphenylacetate catabolism: 4, 1
- Aromatic Compounds Degradation, Toluene Pathway: 4, 2
- TCA cycle: 4, 7
- Amino Acid Metabolism: 4, 3
- Purine metabolism: 4, 4
- Butanoate metabolism: 4, 5
- Coenzymes and prosthetic groups: 4, 3
- Transport, Outer Membrane: 4, 1
- Fatty acid synthesis: 4, 2
- Glyoxylate and dicarboxylate metabolism: 4, 4
- Vitamins and Cofactor Biosynthesis: 4, 1
- Fatty Acid Degradation: 3, 2
- Lipids: 3, 3
- Glycerolipid metabolism: 3, 6
- Sulfur metabolism: 3, 3
- Methylglyoxal Metabolism: 3, 4
- Glycine, serine and threonine metabolism: 3, 4
- Other Amino Acid Metabolism: 3, 2
- Fatty acid activation: 3, 2
- Starch and sucrose metabolism: 3, 3
- Glutamate metabolism: 3, 6
- Glyoxylate Metabolism: 3, 3
- Murein Biosynthesis: 3, 3
- NAD Metabolism: 3, 2
- Tyrosine metabolism: 2, 1
- Galactose metabolism: 2, 3
- Nucleotides and nucleic acids: 2, 2
- Nucleotides: 2, 2
- Lipid & Cell Wall Metabolism: 2, 1
- Nucleotide Metabolism: 2, 2
- Membrane bioenergetics: 2, 1
- Riboflavin metabolism: 2, 2
- Polyprenyl Metabolism: 2, 1
- Fructose and mannose metabolism: 2, 4
- Channel-type facilitator: 2, 2
- Biomass and maintenance functions: 2, 3
- Respiration: 2, 2
- Benzoate degradation: 1, 1
- Urea cycle and metabolism of amino groups: 1, 1
- Vitamins & Cofactor Biosynthesis: 1, 1
- Propanoate metabolism: 1, 1
- Alternate Carbon, Butanediol Metabolism: 1, 3
- Pyruvate Met: 1, 1
- Stickland Reaction: 1, 1
- Redox Metabolism: 1, 2
- Urea cycle/amino group metabolism: 1, 1
- Alternate Carbon and Nitrogen source, Amines and Polyamines Metabolism: 1, 1
- Methane metabolism: 1, 2
- Energy Metabolism: 1, 0
- Respiratory chain: 1, 0
- One carbon pool by folate: 1, 2
- Putative Transporters: 1, 1
- Calvin cycle/Pentose phosphate pathway: 1, 0
- Glutathione metabolism: 1, 1
- Central Metabolism: 1, 1
- Fatty acid elongation: 1, 2
- ATP-driven transport: 1, 2
- 1 2 Propanediol Catabolism: 1, 1
- Inositol Metabolism: 1, 1
- Wood Ljungadhl Pathway: 1, 0
- Oxidoreduction of electron transfer metabolites: 1, 6
- Nicotinate and nicotinamide metabolism: 1, 1
- ORN transport: 1, 3
- Photorespiration/Glyoxylate Degredation: 1, 0
- Vitamin B6 metabolism: 1, 0
- Raffinose Metabolism: 1, 2
- Alternate Carbon source: 1, 1
- Secondary transporters: 1, 0
- Thiamine metabolism: 1, 1
- Tryptophan metabolism: 1, 1
- Aminosugar metabolism: 1, 1

Biomass reaction Biomass reaction: 0.000215957 10-Formyltetrahydrofolate + 0.497466 L-Alanine + 0.000215957 S-Adenosyl-L-methionine + 0.286451 L-Arginine + 0.233442 L-Asparagine + 0.233442 L-Aspartate + 52.4155 ATP + 0.00504062 Calcium + 0.00504062 Chloride + 0.000557809 Coenzyme A + 9.68419e-05 Co2+ + 0.129292 CTP + 0.000686609 Cu2+ + 0.0886878 L-Cysteine + 0.0253397 DATP + 0.0261638 DCTP + 0.0261638 DGTP + 0.0253397 DTTP + 0.000215957 Flavin adenine dinucleotide oxidized + 0.00650293 Fe2+ + 0.00756142 Fe3+ + 0.254849 L-Glutamine + 0.254849 L-Glutamate + 0.59329 Glycine + 0.208303 GTP + 47.0666 H2O + 0.0917461 L-Histidine + 0.281354 L-Isoleucine + 0.189029 Potassium + 0.436303 L-Leucine + 0.332324 L-Lysine + 0.148832 L-Methionine + 0.00840103 Magnesium + 0.000215957 5,10-Methylenetetrahydrofolate + 0.000669178 Mn2+ + 9.68419e-05 Menaquinol 8 + 0.00177318 Nicotinamide adenine dinucleotide + 0.000432883 Nicotinamide adenine dinucleotide phosphate + 0.179414 L-Phenylalanine + 0.214074 L-Proline + 0.000215957 Pyridoxal 5'-phosphate + 0.000215957 Riboflavin + 0.208977 L-Serine + 0.004201 Sulfate + 0.000215957 5,6,7,8-Tetrahydrofolate + 0.000215957 Thiamine diphosphate + 0.245675 L-Threonine + 0.0550478 L-Tryptophan + 0.133541 L-Tyrosine + 0.0968419 Undecaprenyl-diphospho-N-acetylmuramoyl-(N-acetylglucosamine)-L-ala-D-glu-meso-2,6-diaminopimeloyl-D-ala-D-ala + 0.139553 UTP + 0.409798 L-Valine + 0.000330231 Zinc => 52.2462 ADP + 52.2462 H+ + 52.242 Phosphate + 0.749462 Diphosphate